One subsystem of KBase model GCF_000025905.1, a genome-scale metabolic model of Coraliomargarita akajimensis DSM 45221: 11 reactions and 11 genes.
The model file names no subsystems; reactions are grouped by the subsystem or pathway that their identifiers have in BiGG, VMH, KEGG or MetaCyc, so a group may be only a fragment of its pathway.

1. (R)-Glycerate:NAD+ oxidoreductase, EC 1.1.1.60
   NAD + Glycerate <-> NADH + H+ + Tartronate semialdehyde  (cytosol)
   Genes: CAKA_RS02125

2. (R)-Glycerate:NADP+ oxidoreductase, EC 1.1.1.60
   NADP + Glycerate <-> NADPH + H+ + Tartronate semialdehyde  (cytosol)
   Genes: CAKA_RS02125

3. hydrogen-peroxide:hydrogen-peroxide oxidoreductase, EC 1.11.1.21, 1.11.1.6
   2 H2O2 -> 2 H2O + O2  (cytosol)
   Genes: CAKA_RS00150

4. 4-hydroxy-2-oxoglutarate glyoxylate-lyase (pyruvate-forming), EC 4.1.3.16, 4.1.3.42
   4-Hydroxy-2-oxoglutarate <-> Pyruvate + Glyoxalate  (cytosol)
   Genes: CAKA_RS00520 and CAKA_RS05455

5. aldehyde dehydrogenase (glyoxylate, NAD)
   H2O + NAD + Glyoxalate <-> NADH + 2 H+ + Oxalate  (cytosol)
   Genes: CAKA_RS00380 and CAKA_RS01020

6. glyoxylate carboxy-lyase (dimerizing; tartronate-semialdehyde-forming), EC 4.1.1.47
   2 Glyoxalate + H+ -> CO2 + Tartronate semialdehyde  (cytosol)

7. 10-Formyltetrahydrofolate amidohydrolase, EC 3.5.1.10
   H2O + 10-Formyltetrahydrofolate -> Formate + H+ + Tetrahydrofolate  (cytosol)
   Genes: CAKA_RS12445

8. Formate:NAD+ oxidoreductase, EC 1.17.1.9, 1.2.1.2
   NAD + Formate -> NADH + CO2  (cytosol)
   Genes: CAKA_RS04335 or CAKA_RS04340

9. 2-Phosphoglycolate phosphohydrolase, EC 3.1.3.18
   H2O + 2-Phosphoglycolate -> Phosphate + Glycolate  (cytosol)
   Genes: CAKA_RS06230

10. Glycolate:oxygen 2-oxidoreductase, EC 1.1.3.15
   O2 + Glycolate -> H2O2 + Glyoxalate  (cytosol)
   Genes: CAKA_RS07920

11. glycolaldehyde:NAD+ oxidoreductase, EC 1.2.1.21
   H2O + NAD + Glycolaldehyde -> NADH + 2 H+ + Glycolate  (cytosol)

Subsystem: Glyoxylate and dicarboxylate metabolism